A KEGG organism pathway
Organism: Pseudomonas vesperimontis (Prokaryotes > Bacteria > other Gammaproteobacteria > Pseudomonas)
Projected from a reference pathway through KEGG orthologs, so not all of it need apply to this organism.
Only part of this genome's gene assignments is listed here.

[Reaction sequence 1 (genes listed for only part of it)]
Step 1: L-Glutamate <=> L-Glutamyl-tRNA(Glu). tRNA(Glu) + L-Glutamate + ATP <=> L-Glutamyl-tRNA(Glu) + Diphosphate + AMP (R05578, EC 6.1.1.17). Catalysed by glutamyl-tRNA synthetase: gltX (WOB24_06525).
Step 2: L-Glutamyl-tRNA(Glu) <=> (S)-4-Amino-5-oxopentanoate. L-Glutamyl-tRNA(Glu) + NADPH + H+ <=> (S)-4-Amino-5-oxopentanoate + tRNA(Glu) + NADP+ (R04109, EC 1.2.1.70). Catalysed by glutamyl-tRNA reductase: hemA (WOB24_05080).
Step 3: (S)-4-Amino-5-oxopentanoate <=> 5-Aminolevulinate. Reaction R02272.
Step 4: 5-Aminolevulinate <=> Porphobilinogen. 2 5-Aminolevulinate <=> Porphobilinogen + 2 H2O (R00036, EC 4.2.1.24). Catalysed by porphobilinogen synthase: hemB (WOB24_01085).
Step 5: Porphobilinogen <=> Hydroxymethylbilane. 4 Porphobilinogen + H2O <=> Hydroxymethylbilane + 4 Ammonia (R00084, EC 2.5.1.61). Catalysed by hydroxymethylbilane synthase: hemC (WOB24_00995).
Step 6: Hydroxymethylbilane <=> Uroporphyrinogen III. Reaction R03165.
Step 7: Uroporphyrinogen III <=> Coproporphyrinogen III. Uroporphyrinogen III <=> Coproporphyrinogen III + 4 CO2 (R03197, EC 4.1.1.37). Catalysed by uroporphyrinogen decarboxylase: hemE (WOB24_16035).
Step 8: Coproporphyrinogen III <=> Protoporphyrinogen IX. Coproporphyrinogen III + Oxygen <=> Protoporphyrinogen IX + 2 CO2 + 2 H2O (R03220, EC 1.3.3.3). Catalysed by coproporphyrinogen III oxidase: hemF (WOB24_00120).
Step 9: Protoporphyrinogen IX => Protoporphyrin. Reaction R03222 or R09489 or R12605.
Step 10: Protoporphyrin <=> Heme. Reaction R00310.

[Reaction sequence 2 (genes listed for only part of it)]
Step 1: Acetyl-CoA + Oxaloacetate <=> Citrate. Citrate + CoA <=> Acetyl-CoA + H2O + Oxaloacetate (R00351, EC 2.3.3.5). Catalysed by 2-methylcitrate synthase: prpC (WOB24_09980).
Step 2: Citrate <=> cis-Aconitate. Citrate <=> cis-Aconitate + H2O (R01325, EC 4.2.1.3). Catalysed by aconitate hydratase 2 / 2-methylisocitrate dehydratase: acnB (WOB24_09850).
Step 3: cis-Aconitate <=> Isocitrate. Isocitrate <=> cis-Aconitate + H2O (R01900, EC 4.2.1.3). Catalysed by aconitate hydratase 2 / 2-methylisocitrate dehydratase: acnB.
Step 4: Isocitrate <=> Glyoxylate. Reaction R00479.
Step 5: Acetyl-CoA + Glyoxylate <=> (S)-Malate. (S)-Malate + CoA <=> Acetyl-CoA + H2O + Glyoxylate (R00472, EC 2.3.3.9). Catalysed by malate synthase: WOB24_01970.
Step 6: (S)-Malate <=> Oxaloacetate. Reaction R00342.

[Reaction sequence 3]
Step 1: Dimethylallyl diphosphate + Isopentenyl diphosphate <=> Geranyl diphosphate. Dimethylallyl diphosphate + Isopentenyl diphosphate <=> Diphosphate + Geranyl diphosphate (R01658, EC 2.5.1.1). Catalysed by geranylgeranyl diphosphate synthase, type II: ispA (WOB24_02860).
Step 2: Geranyl diphosphate + Isopentenyl diphosphate <=> trans,trans-Farnesyl diphosphate. Geranyl diphosphate + Isopentenyl diphosphate <=> Diphosphate + trans,trans-Farnesyl diphosphate (R02003, EC 2.5.1.10). Catalysed by geranylgeranyl diphosphate synthase, type II: ispA.
Step 3: trans,trans-Farnesyl diphosphate + Isopentenyl diphosphate <=> Geranylgeranyl diphosphate. trans,trans-Farnesyl diphosphate + Isopentenyl diphosphate <=> Diphosphate + Geranylgeranyl diphosphate (R02061, EC 2.5.1.29). Catalysed by geranylgeranyl diphosphate synthase, type II: ispA.

[Further reactions]
- trans-Anhydromevalonate 5-phosphate <=> Isopentenyl phosphate. trans-Anhydromevalonate 5-phosphate <=> Isopentenyl phosphate + CO2 (R12895, EC 4.1.1.126). Catalysed by flavin prenyltransferase: ubiX (WOB24_03115).
- Pyruvate <=> (S)-2-Acetolactate. (S)-2-Acetolactate + CO2 <=> 2 Pyruvate (R00226, EC 2.2.1.6). Catalysed by acetolactate synthase I/III small subunit: ilvN (WOB24_04875).
- 2-Oxobutanoate <=> (S)-2-Aceto-2-hydroxybutanoate. Pyruvate + 2-Oxobutanoate <=> (S)-2-Aceto-2-hydroxybutanoate + CO2 (R08648, EC 2.2.1.6). Catalysed by acetolactate synthase I/III small subunit: ilvN.
- 3-(Imidazol-4-yl)-2-oxopropyl phosphate <=> L-Histidinol phosphate. L-Histidinol phosphate + 2-Oxoglutarate <=> 3-(Imidazol-4-yl)-2-oxopropyl phosphate + L-Glutamate (R03243, EC 2.6.1.9). Catalysed by histidinol-phosphate aminotransferase: hisC (WOB24_11930), hisC (WOB24_14505).
- L-Histidinol <=> L-Histidinal. L-Histidinol + NAD+ <=> L-Histidinal + NADH + H+ (R03012, EC 1.1.1.23). Catalysed by histidinol dehydrogenase: hisD (WOB24_14510).
- L-Histidinal <=> L-Histidine. L-Histidinal + H2O + NAD+ <=> L-Histidine + NADH + H+ (R01163, EC 1.1.1.23). Catalysed by histidinol dehydrogenase: hisD.
- Glycolate + Oxygen <=> Glyoxylate + Hydrogen peroxide (R00475, EC 1.1.3.15). Catalysed by glycolate dehydrogenase FAD-linked subunit: glcD (WOB24_00345).
- Glycine <=> Ammonia. Glycine + Tetrahydrofolate + NAD+ <=> 5,10-Methylenetetrahydrofolate + Ammonia + CO2 + NADH + H+ (R01221, EC 1.4.1.27). Catalysed by dihydrolipoyl dehydrogenase: lpdA (WOB24_08360); glycine cleavage system T protein (aminomethyltransferase): gcvT (WOB24_13865), gcvT (WOB24_16675).
- GTP <=> 2,5-Diamino-6-(5-phospho-D-ribosylamino)pyrimidin-4(3H)-one. GTP + 4 H2O <=> Formate + 2,5-Diamino-6-(5-phospho-D-ribosylamino)pyrimidin-4(3H)-one + 2 Orthophosphate (R00425, EC 3.5.4.25). Catalysed by GTP cyclohydrolase II: ribA (WOB24_02800); 3,4-dihydroxy 2-butanone 4-phosphate synthase / GTP cyclohydrolase II: ribBA (WOB24_02765).
- D-Ribulose 5-phosphate <=> L-3,4-Dihydroxybutan-2-one 4-phosphate. D-Ribulose 5-phosphate <=> L-3,4-Dihydroxybutan-2-one 4-phosphate + Formate (R07281, EC 4.1.99.12). Catalysed by 3,4-dihydroxy 2-butanone 4-phosphate synthase / GTP cyclohydrolase II: ribBA.
- 5-Amino-6-(1-D-ribitylamino)uracil + L-3,4-Dihydroxybutan-2-one 4-phosphate <=> 6,7-Dimethyl-8-(D-ribityl)lumazine. 5-Amino-6-(1-D-ribitylamino)uracil + L-3,4-Dihydroxybutan-2-one 4-phosphate <=> 6,7-Dimethyl-8-(D-ribityl)lumazine + 2 H2O + Orthophosphate (R04457, EC 2.5.1.78). Catalysed by 6,7-dimethyl-8-ribityllumazine synthase: ribE (WOB24_02770).
- 4-Hydroxy-3-polyprenylbenzoate <=> 2-Polyprenylphenol. 2-Polyprenylphenol + CO2 <=> 4-Hydroxy-3-polyprenylbenzoate (R04985, EC 4.1.1.98). Catalysed by flavin prenyltransferase: ubiX.
- 2-Polyprenyl-6-hydroxyphenol <=> 2-Polyprenyl-6-methoxyphenol. 2-Polyprenyl-6-hydroxyphenol + S-Adenosyl-L-methionine <=> 2-Polyprenyl-6-methoxyphenol + S-Adenosyl-L-homocysteine (R08769, EC 2.1.1.222). Catalysed by 2-polyprenyl-6-hydroxyphenyl methylase / 3-demethylubiquinone-9 3-methyltransferase: ubiG (WOB24_11960).
- 3-Demethylubiquinol <=> Ubiquinol. S-Adenosyl-L-methionine + 3-Demethylubiquinol <=> S-Adenosyl-L-homocysteine + Ubiquinol (R12657, EC 2.1.1.64). Catalysed by 2-polyprenyl-6-hydroxyphenyl methylase / 3-demethylubiquinone-9 3-methyltransferase: ubiG.
- 1-Deoxy-D-xylulose 5-phosphate <=> 2-C-Methyl-D-erythritol 4-phosphate. 2-C-Methyl-D-erythritol 4-phosphate + NADP+ <=> 1-Deoxy-D-xylulose 5-phosphate + NADPH + H+ (R05688, EC 1.1.1.267). Catalysed by 1-deoxy-D-xylulose-5-phosphate reductoisomerase: ispC (WOB24_12715).
- 2-C-Methyl-D-erythritol 2,4-cyclodiphosphate <=> 1-Hydroxy-2-methyl-2-butenyl 4-diphosphate. 2-C-Methyl-D-erythritol 2,4-cyclodiphosphate + 2 Reduced ferredoxin <=> 1-Hydroxy-2-methyl-2-butenyl 4-diphosphate + H2O + 2 Oxidized ferredoxin (R08689, EC 1.17.7.1). Catalysed by (E)-4-hydroxy-3-methylbut-2-enyl-diphosphate synthase: ispG (WOB24_13460).
- 2-C-Methyl-D-erythritol 2,4-cyclodiphosphate <=> 1-Hydroxy-2-methyl-2-butenyl 4-diphosphate. 1-Hydroxy-2-methyl-2-butenyl 4-diphosphate + H2O + Oxidized flavodoxin <=> 2-C-Methyl-D-erythritol 2,4-cyclodiphosphate + Reduced flavodoxin (R10859, EC 1.17.7.3). Catalysed by (E)-4-hydroxy-3-methylbut-2-enyl-diphosphate synthase: ispG.
- L-Methionine <=> S-Adenosyl-L-methionine. Orthophosphate + Diphosphate + S-Adenosyl-L-methionine <=> ATP + L-Methionine + H2O (R00177, EC 2.5.1.6). Catalysed by S-adenosylmethionine synthetase: metK (WOB24_16190).
- 4-Phospho-L-aspartate <=> L-Aspartate 4-semialdehyde. L-Aspartate 4-semialdehyde + Orthophosphate + NADP+ <=> 4-Phospho-L-aspartate + NADPH + H+ (R02291, EC 1.2.1.11). Catalysed by aspartate-semialdehyde dehydrogenase: asd (WOB24_06605).
- (2S,4S)-4-Hydroxy-2,3,4,5-tetrahydrodipicolinate <=> 2,3,4,5-Tetrahydrodipicolinate. 2,3,4,5-Tetrahydrodipicolinate + NAD+ + H2O <=> (2S,4S)-4-Hydroxy-2,3,4,5-tetrahydrodipicolinate + NADH + H+ (R04198, EC 1.17.1.8). Catalysed by 4-hydroxy-tetrahydrodipicolinate reductase: dapB (WOB24_04560).
- (2S,4S)-4-Hydroxy-2,3,4,5-tetrahydrodipicolinate <=> 2,3,4,5-Tetrahydrodipicolinate. 2,3,4,5-Tetrahydrodipicolinate + NADP+ + H2O <=> (2S,4S)-4-Hydroxy-2,3,4,5-tetrahydrodipicolinate + NADPH + H+ (R04199, EC 1.17.1.8). Catalysed by 4-hydroxy-tetrahydrodipicolinate reductase: dapB.
- LL-2,6-Diaminoheptanedioate <=> meso-2,6-Diaminoheptanedioate (R02735, EC 5.1.1.7). Catalysed by diaminopimelate epimerase: dapF (WOB24_00920).
- 2-Dehydro-3-deoxy-D-arabino-heptonate 7-phosphate <=> 3-Dehydroquinate. 2-Dehydro-3-deoxy-D-arabino-heptonate 7-phosphate <=> 3-Dehydroquinate + Orthophosphate (R03083, EC 4.2.3.4). Catalysed by 3-dehydroquinate synthase: aroB (WOB24_16055).
- 3-Dehydroquinate <=> 3-Dehydroshikimate. 3-Dehydroquinate <=> 3-Dehydroshikimate + H2O (R03084, EC 4.2.1.10). Catalysed by 3-dehydroquinate dehydratase II: aroQ (WOB24_15345).
- L-Serine <=> O-Acetyl-L-serine. L-Serine + Acetyl-CoA <=> O-Acetyl-L-serine + CoA (R00586, EC 2.3.1.30). Catalysed by serine O-acetyltransferase: cysE (WOB24_13525).
- L-Glutamine <=> Carbamoyl phosphate. 2 ATP + L-Glutamine + HCO3- + H2O <=> 2 ADP + Orthophosphate + L-Glutamate + Carbamoyl phosphate (R00575, EC 6.3.5.5). Catalysed by carbamoyl-phosphate synthase large subunit: carB (WOB24_04570); carbamoyl-phosphate synthase small subunit: carA (WOB24_04565).
- N-(L-Arginino)succinate <=> L-Arginine. N-(L-Arginino)succinate <=> Fumarate + L-Arginine (R01086, EC 4.3.2.1). Catalysed by argininosuccinate lyase: argH (WOB24_00980).
- Chorismate <=> Anthranilate. Chorismate + Ammonia <=> Anthranilate + Pyruvate + H2O (R00985, EC 4.1.3.27). Catalysed by anthranilate synthase component I: trpE (WOB24_02245).
- Chorismate <=> Anthranilate. Chorismate + L-Glutamine <=> Anthranilate + Pyruvate + L-Glutamate (R00986, EC 4.1.3.27). Catalysed by anthranilate synthase component I: trpE.
- L-Homoserine <=> O-Phospho-L-homoserine. ATP + L-Homoserine <=> ADP + O-Phospho-L-homoserine (R01771, EC 2.7.1.39). Catalysed by phosphoserine / homoserine phosphotransferase: thrH (WOB24_10190).
- dTDP-glucose <=> dTDP-4-oxo-6-deoxy-D-glucose. dTDP-glucose <=> dTDP-4-oxo-6-deoxy-D-glucose + H2O (R06513, EC 4.2.1.46). Catalysed by dTDP-glucose 4,6-dehydratase: rfbB (WOB24_01245).
- Phenylpyruvate <=> L-Phenylalanine. L-Phenylalanine + 2-Oxoglutarate <=> Phenylpyruvate + L-Glutamate (R00694, EC 2.6.1.9). Catalysed by histidinol-phosphate aminotransferase: hisC.
- alpha-Isopropylmalate <=> 2-Isopropylmaleate. alpha-Isopropylmalate <=> 2-Isopropylmaleate + H2O (R03968, EC 4.2.1.33). Catalysed by 3-isopropylmalate/(R)-2-methylmalate dehydratase small subunit: leuD (WOB24_06595).
- (2R,3S)-3-Isopropylmalate <=> 2-Isopropylmaleate. (2R,3S)-3-Isopropylmalate <=> 2-Isopropylmaleate + H2O (R04001, EC 4.2.1.33). Catalysed by 3-isopropylmalate/(R)-2-methylmalate dehydratase small subunit: leuD.
- L-Glutamate + L-Cysteine => gamma-L-Glutamyl-L-cysteine. ATP + L-Glutamate + L-Cysteine <=> ADP + Orthophosphate + gamma-L-Glutamyl-L-cysteine (R00894, EC 6.3.2.2). Catalysed by glutamate---cysteine ligase: gshA (WOB24_16840).
- Acetyl-CoA <=> Malonyl-CoA. ATP + Acetyl-CoA + HCO3- <=> ADP + Orthophosphate + Malonyl-CoA (R00742, EC 6.4.1.2). Catalysed by acetyl-CoA carboxylase, biotin carboxylase subunit: accC (WOB24_15355); acetyl-CoA carboxylase carboxyl transferase subunit beta: accD (WOB24_06630).
- Acetate <=> Acetyl-CoA. ATP + Acetate + CoA <=> AMP + Diphosphate + Acetyl-CoA (R00235, EC 6.2.1.1). Catalysed by acetyl-CoA synthetase: acs (WOB24_08250).
- Malonyl-CoA <=> Dodecanoyl-[acyl-carrier protein]. Malonyl-CoA + Acetyl-CoA <=> Dodecanoyl-[acyl-carrier protein] (R11671). Catalysed by enoyl-[acyl-carrier protein] reductase I: fabI (WOB24_08455).
- 4-Hydroxybenzoyl-CoA <=> 4-Hydroxybenzoate. 4-Hydroxybenzoyl-CoA + H2O <=> 4-Hydroxybenzoate + CoA (R01301, EC 3.1.2.23). Catalysed by 4-hydroxybenzoyl-CoA thioesterase: ybgC (WOB24_07660).
- Pyruvate <=> Phosphoenolpyruvate. ATP + Pyruvate <=> ADP + Phosphoenolpyruvate (R00200, EC 2.7.1.40). Catalysed by pyruvate kinase: pyk (WOB24_04425).
- Pyruvate <=> Acetyl-CoA. Pyruvate + CoA + NAD+ <=> Acetyl-CoA + CO2 + NADH + H+ (R00209, EC 1.2.1.104). Catalysed by pyruvate dehydrogenase E1 component: aceE (WOB24_15935); dihydrolipoyl dehydrogenase: lpdA.
- 4-Coumarate <=> 4-Hydroxystyrene. 4-Coumarate <=> 4-Hydroxystyrene + CO2 (R02952, EC 4.1.1.102). Catalysed by flavin prenyltransferase: ubiX.
- L-Tyrosine <=> 3-(4-Hydroxyphenyl)pyruvate. L-Tyrosine + 2-Oxoglutarate <=> 3-(4-Hydroxyphenyl)pyruvate + L-Glutamate (R00734, EC 2.6.1.9). Catalysed by histidinol-phosphate aminotransferase: hisC.
- Menaquinone <=> Menaquinol. Menaquinone + H+ + NADH <=> Menaquinol + NAD+ (R02964, EC 1.6.5.2). Catalysed by NAD(P)H dehydrogenase (quinone): wrbA (WOB24_07540).
- Phylloquinol <=> Phylloquinone. Phylloquinone + NADH + H+ <=> Phylloquinol + NAD+ (R03816, EC 1.6.5.2). Catalysed by NAD(P)H dehydrogenase (quinone): wrbA.
- 2-Oxoglutarate <=> Succinyl-CoA. 2-Oxoglutarate + CoA + NAD+ <=> Succinyl-CoA + CO2 + NADH + H+ (R08549, EC 1.2.1.105). Catalysed by dihydrolipoyl dehydrogenase: lpdA; 2-oxoglutarate dehydrogenase E2 component (dihydrolipoamide succinyltransferase): odhB (WOB24_08355).
- L-Glutamate <=> 2-Oxoglutarate. 2 L-Glutamate + NADP+ <=> L-Glutamine + 2-Oxoglutarate + NADPH + H+ (R00114, EC 1.4.1.13). Catalysed by glutamate synthase (NADPH) large chain: gltB (WOB24_16045).
- L-Glutamate <=> L-Glutamyl 5-phosphate. ATP + L-Glutamate <=> ADP + L-Glutamyl 5-phosphate (R00239, EC 2.7.2.11). Catalysed by glutamate 5-kinase: proB (WOB24_15190).
- L-Glutamate <=> N-Acetyl-L-glutamate. Acetyl-CoA + L-Glutamate <=> CoA + N-Acetyl-L-glutamate (R00259, EC 2.3.1.1). Catalysed by amino-acid N-acetyltransferase: argA (WOB24_00580).
- N-Acetyl-L-glutamate <=> N-Acetyl-L-glutamate 5-phosphate. ATP + N-Acetyl-L-glutamate <=> ADP + N-Acetyl-L-glutamate 5-phosphate (R02649, EC 2.7.2.8). Catalysed by acetylglutamate kinase: argB (WOB24_17045).
- Uroporphyrinogen I <=> Coproporphyrinogen I. Uroporphyrinogen I <=> Coproporphyrinogen I + 4 CO2 (R04972, EC 4.1.1.37). Catalysed by uroporphyrinogen decarboxylase: hemE.
- Heme <=> Heme O. Heme + H2O + trans,trans-Farnesyl diphosphate <=> Heme O + Diphosphate (R07411, EC 2.5.1.141). Catalysed by heme o synthase: cyoE (WOB24_17295).
- L-Serine <=> Pyruvate. L-Serine <=> Pyruvate + Ammonia (R00220, EC 4.3.1.19). Catalysed by threonine dehydratase: eutB (WOB24_00295), ilvA (WOB24_16635).
- L-Serine <=> O-Phospho-L-serine. O-Phospho-L-serine + H2O <=> L-Serine + Orthophosphate (R00582, EC 3.1.3.3). Catalysed by phosphoserine phosphatase: serB (WOB24_15705); phosphoserine / homoserine phosphotransferase: thrH.
- O-Phospho-L-serine <=> 3-Phosphonooxypyruvate. O-Phospho-L-serine + 2-Oxoglutarate <=> 3-Phosphonooxypyruvate + L-Glutamate (R04173, EC 2.6.1.52). Catalysed by phosphoserine aminotransferase: serC (WOB24_11940).
- L-Homocysteine <=> L-Methionine. 5-Methyltetrahydropteroyltri-L-glutamate + L-Homocysteine <=> Tetrahydropteroyltri-L-glutamate + L-Methionine (R04405, EC 2.1.1.14). Catalysed by 5-methyltetrahydropteroyltriglutamate--homocysteine methyltransferase: metE (WOB24_12835).
- Ammonia <=> L-Glutamine. L-Glutamine + H2O <=> L-Glutamate + Ammonia (R00256, EC 6.3.5.5). Catalysed by carbamoyl-phosphate synthase large subunit: carB; carbamoyl-phosphate synthase small subunit: carA.
- L-Proline <=> (S)-1-Pyrroline-5-carboxylate. L-Proline + Quinone <=> (S)-1-Pyrroline-5-carboxylate + Hydroquinone (R01253, EC 1.5.5.2). Catalysed by RHH-type transcriptional regulator, proline utilization regulon repressor / proline dehydrogenase / delta 1-pyrroline-5-carboxylate dehydrogenase: putA (WOB24_03625).
- ATP + Glycerol <=> ADP + sn-Glycerol 3-phosphate (R00847, EC 2.7.1.30). Catalysed by glycerol kinase: glpK (WOB24_12320).
- N-Acetyl-L-glutamate 5-semialdehyde <=> N-Acetyl-L-glutamate 5-phosphate. N-Acetyl-L-glutamate 5-semialdehyde + Orthophosphate + NADP+ <=> N-Acetyl-L-glutamate 5-phosphate + NADPH + H+ (R03443, EC 1.2.1.38). Catalysed by N-acetyl-gamma-glutamyl-phosphate reductase: argC (WOB24_02315).
- sn-Glycerol 3-phosphate <=> 1-Acyl-sn-glycerol 3-phosphate. sn-Glycerol 3-phosphate + Acyl-CoA <=> 1-Acyl-sn-glycerol 3-phosphate + CoA (R00851, EC 2.3.1.15). Catalysed by glycerol-3-phosphate O-acyltransferase: plsB (WOB24_13125).
- D-Ribose 5-phosphate <=> D-Ribulose 5-phosphate (R01056, EC 5.3.1.6). Catalysed by ribose 5-phosphate isomerase A: rpiA (WOB24_16640).
- 2-Oxoadipate <=> Glutaryl-CoA. 2-Oxoadipate + CoA + NAD+ <=> Glutaryl-CoA + CO2 + NADH + H+ (R01933, EC 1.2.1.-). Catalysed by dihydrolipoyl dehydrogenase: lpdA; 2-oxoglutarate dehydrogenase E2 component (dihydrolipoamide succinyltransferase): odhB.
- 1D-myo-Inositol 3-phosphate <=> myo-Inositol. 1D-myo-Inositol 3-phosphate + H2O <=> myo-Inositol + Orthophosphate (R01187, EC 3.1.3.25). Catalysed by myo-inositol-1(or 4)-monophosphatase: suhB (WOB24_13535).
- Succinate <=> Succinyl-CoA. ATP + Succinate + CoA <=> ADP + Orthophosphate + Succinyl-CoA (R00405, EC 6.2.1.5). Catalysed by succinyl-CoA synthetase alpha subunit: sucD (WOB24_08370); succinyl-CoA synthetase beta subunit: sucC (WOB24_08365).
- L-Threonine <=> Glycine. L-Threonine <=> Glycine + Acetaldehyde (R00751, EC 4.1.2.48). Catalysed by threonine aldolase: ltaE (WOB24_05715).
- L-Threonine <=> 2-Oxobutanoate. L-Threonine <=> 2-Oxobutanoate + Ammonia (R00996, EC 4.3.1.19). Catalysed by threonine dehydratase: eutB, ilvA.
- IMP <=> 1-(5'-Phosphoribosyl)-5-formamido-4-imidazolecarboxamide. IMP + H2O <=> 1-(5'-Phosphoribosyl)-5-formamido-4-imidazolecarboxamide (R01127, EC 3.5.4.10). Catalysed by phosphoribosylaminoimidazolecarboxamide formyltransferase / IMP cyclohydrolase: purH (WOB24_15380).
- Xanthosine 5'-phosphate <=> Xanthosine. Xanthosine 5'-phosphate + H2O <=> Xanthosine + Orthophosphate (R02719, EC 3.1.3.5). Catalysed by 5'/3'-nucleotidase: surE (WOB24_12605).
- Sulfate <=> Adenylyl sulfate. ATP + Sulfate <=> Diphosphate + Adenylyl sulfate (R00529, EC 2.7.7.4). Catalysed by sulfate adenylyltransferase subunit 2: cysD (WOB24_14490).
- L-Asparagine <=> L-Aspartate. ATP + L-Aspartate + L-Glutamine + H2O <=> AMP + Diphosphate + L-Asparagine + L-Glutamate (R00578, EC 6.3.5.4). Catalysed by asparagine synthase (glutamine-hydrolysing): WOB24_11800.
- 5-Phosphoribosylamine <=> 5-Phospho-alpha-D-ribose 1-diphosphate. 5-Phosphoribosylamine + Diphosphate + L-Glutamate <=> L-Glutamine + 5-Phospho-alpha-D-ribose 1-diphosphate + H2O (R01072, EC 2.4.2.14). Catalysed by amidophosphoribosyltransferase: purF (WOB24_06650).
- (S)-3-Hydroxybutanoyl-CoA <=> Acetoacetyl-CoA. (S)-3-Hydroxybutanoyl-CoA + NAD+ <=> Acetoacetyl-CoA + NADH + H+ (R01975, EC 1.1.1.35). Catalysed by 3-hydroxyacyl-CoA dehydrogenase / enoyl-CoA hydratase / 3-hydroxybutyryl-CoA epimerase / enoyl-CoA isomerase: fadB (WOB24_06910).
- (S)-3-Hydroxybutanoyl-CoA <=> Crotonoyl-CoA. (S)-3-Hydroxybutanoyl-CoA <=> Crotonoyl-CoA + H2O (R03026, EC 4.2.1.17). Catalysed by 3-hydroxyacyl-CoA dehydrogenase / enoyl-CoA hydratase / 3-hydroxybutyryl-CoA epimerase / enoyl-CoA isomerase: fadB.
- 5'-Phosphoribosyl-N-formylglycinamide <=> 2-(Formamido)-N1-(5'-phosphoribosyl)acetamidine. ATP + 5'-Phosphoribosyl-N-formylglycinamide + L-Glutamine + H2O <=> ADP + Orthophosphate + 2-(Formamido)-N1-(5'-phosphoribosyl)acetamidine + L-Glutamate (R04463, EC 6.3.5.3). Catalysed by phosphoribosylformylglycinamidine synthase: purL (WOB24_13360).
- 2-(Formamido)-N1-(5'-phosphoribosyl)acetamidine <=> Aminoimidazole ribotide. ATP + 2-(Formamido)-N1-(5'-phosphoribosyl)acetamidine <=> ADP + Orthophosphate + Aminoimidazole ribotide (R04208, EC 6.3.3.1). Catalysed by phosphoribosylformylglycinamidine cyclo-ligase: purM (WOB24_07515).
- 1-(5'-Phosphoribosyl)-5-amino-4-(N-succinocarboxamide)-imidazole <=> 1-(5'-Phosphoribosyl)-5-amino-4-imidazolecarboxamide. 1-(5'-Phosphoribosyl)-5-amino-4-(N-succinocarboxamide)-imidazole <=> Fumarate + 1-(5'-Phosphoribosyl)-5-amino-4-imidazolecarboxamide (R04559, EC 4.3.2.2). Catalysed by adenylosuccinate lyase: purB (WOB24_09260).
- 1-(5'-Phosphoribosyl)-5-amino-4-imidazolecarboxamide <=> 1-(5'-Phosphoribosyl)-5-formamido-4-imidazolecarboxamide. 10-Formyltetrahydrofolate + 1-(5'-Phosphoribosyl)-5-amino-4-imidazolecarboxamide <=> Tetrahydrofolate + 1-(5'-Phosphoribosyl)-5-formamido-4-imidazolecarboxamide (R04560, EC 2.1.2.3). Catalysed by phosphoribosylaminoimidazolecarboxamide formyltransferase / IMP cyclohydrolase: purH.
- (2S,3S)-3-Hydroxy-2-methylbutanoyl-CoA <=> 2-Methylacetoacetyl-CoA. (2S,3S)-3-Hydroxy-2-methylbutanoyl-CoA + NAD+ <=> 2-Methylacetoacetyl-CoA + NADH + H+ (R04203, EC 1.1.1.35). Catalysed by 3-hydroxyacyl-CoA dehydrogenase / enoyl-CoA hydratase / 3-hydroxybutyryl-CoA epimerase / enoyl-CoA isomerase: fadB.
- (2S,3S)-3-Hydroxy-2-methylbutanoyl-CoA <=> 2-Methylbut-2-enoyl-CoA. (2S,3S)-3-Hydroxy-2-methylbutanoyl-CoA <=> 2-Methylbut-2-enoyl-CoA + H2O (R04204, EC 4.2.1.17). Catalysed by 3-hydroxyacyl-CoA dehydrogenase / enoyl-CoA hydratase / 3-hydroxybutyryl-CoA epimerase / enoyl-CoA isomerase: fadB.
- 2-Octaprenyl-3-methyl-5-hydroxy-6-methoxy-1,4-benzoquinone <=> Ubiquinone-8. 2-Octaprenyl-3-methyl-5-hydroxy-6-methoxy-1,4-benzoquinone + S-Adenosyl-L-methionine <=> Ubiquinone-8 + S-Adenosyl-L-homocysteine (R05614, EC 2.1.1.64). Catalysed by 2-polyprenyl-6-hydroxyphenyl methylase / 3-demethylubiquinone-9 3-methyltransferase: ubiG.
- Enzyme N6-(dihydrolipoyl)lysine + NAD+ <=> Enzyme N6-(lipoyl)lysine + NADH + H+ (R07618, EC 1.8.1.4). Catalysed by dihydrolipoyl dehydrogenase: lpdA.

This pathway is Biosynthesis of secondary metabolites - Pseudomonas vesperimontis.
KEGG pathway pvq01110
Class: Pathway map

[Modules complete in this genome]
- Histidine biosynthesis, PRPP => histidine (M00026)
